ROS detoxification in Klebsiella pneumoniae UHKPC22
Subsystem of AGORA2 Klebsiella pneumoniae UHKPC22, a genome-scale metabolic model of Klebsiella pneumoniae UHKPC22, version 2.01. It holds 3 reactions and 6 genes.
Reactions are grouped by the subsystem they have in other AGORA2 strains.

reaction | equation | compartment | EC | gene rule | PMID
SPODM: Superoxide Dismutase | 2 H+ + 2 superoxide -> Hydrogen peroxide + O2 | cytoplasm | 1.15.1.1 | HK38_RS20115 or HK38_RS00910 or HK38_RS00865 | -
THIORDXi: hydrogen peroxide reductase (thioredoxin) | Hydrogen peroxide + Reduced thioredoxin -> 2 H2O + Oxidized thioredoxin | cytoplasm | 1.11.1.7 | HK38_RS21585 | -
r0010: Hydrogen-Peroxide:Hydrogen-Peroxide Oxidoreductase Ec:1.11.1.6 | 2 Hydrogen peroxide -> 2 H2O + O2 | cytoplasm | 1.11.1.6 | HK38_RS07025 or HK38_RS07620 or HK38_RS07620 or HK38_RS07025 | -